Organism: Mus musculus
Category: Metabolic

Reactions and transport
1. NADH + Dihydroxyacetone phosphate + Hydrogen Ion => NAD + Glycerol 3-phosphate; catalysed by Glycerol-3-phosphate dehydrogenase [NAD(+)], cytoplasmic (Gpd1)
2. Isodocosanoyl-CoA + Glycerol 3-phosphate => Coenzyme A + LPA(i-22:0/0:0); catalysed by Glycerol-3-phosphate acyltransferase 1, mitochondrial (Gpam)
3. Transport: LPA(i-22:0/0:0) [Mitochondrial Outer Membrane] => LPA(i-22:0/0:0) [Endoplasmic Reticulum Membrane]
4. LPA(i-22:0/0:0) + Tetradecanoyl-CoA => Coenzyme A + PA(i-22:0/14:0); catalysed by 1-acyl-sn-glycerol-3-phosphate acyltransferase beta (Agpat2)
5. PA(i-22:0/14:0) + Water => DG(i-22:0/14:0/0:0) + Phosphate; catalysed by Phosphatidate phosphatase LPIN1 (Lpin1)
6. Isotetracosanoyl-CoA + DG(i-22:0/14:0/0:0) => Coenzyme A + TG(i-22:0/14:0/i-24:0); catalysed by Diacylglycerol O-acyltransferase 1 (Dgat1)

Linked pathways
Glycolysis via Dihydroxyacetone phosphate

Proteins
Diacylglycerol O-acyltransferase 1 (Dgat1, Q9Z2A7); Glycerol-3-phosphate acyltransferase 1, mitochondrial (Gpam, Q61586); Phosphatidate phosphatase LPIN1 (Lpin1, Q91ZP3); 1-acyl-sn-glycerol-3-phosphate acyltransferase beta (Agpat2, Q8K3K7); Glycerol-3-phosphate dehydrogenase [NAD(+)], cytoplasmic (Gpd1, P13707)

Metabolites
Coenzyme A; DG(i-22:0/14:0/0:0); Dihydroxyacetone phosphate; Glycerol 3-phosphate; Hydrogen Ion; Isodocosanoyl-CoA; Isotetracosanoyl-CoA; LPA(i-22:0/0:0); NAD; NADH; PA(i-22:0/14:0); Phosphate; TG(i-22:0/14:0/i-24:0); Tetradecanoyl-CoA; Water

Summary
A triglyceride (TG, triacylglycerol, TAG, or triacylglyceride) is an ester derived from glycerol and three fatty acids. Triglycerides are the main constituents of body fat in humans and other animals, as well as vegetable fat. They are also present in the blood to enable the bidirectional transference of adipose fat and blood glucose from the liver, and are a major component of human skin oils (Wikipedia). De novo biosynthesis of triglycerides is also known as the phosphatidic acid pathway, and it is mainly associated with the liver and adipose tissue. All membrane-localized enzymes are coloured dark green in the image. First, dihydroxyacetone phosphate (or glycerone phosphate) from glycolysis is used by the cytosolic enzyme glycerol-3-phosphate dehydrogenase [NAD(+)] to synthesize sn-glycerol 3-phosphate. Second, the mitochondrial outer membrane enzyme glycerol-3-phosphate acyltransferase esterifies an acyl-group to the sn-1 position of sn-glycerol 3-phosphate to form 1-acyl-sn-glycerol 3-phosphate (lysophosphatidic acid or LPA). The next three steps are localized to the endoplasmic reticulum membrane. The enzyme 1-acyl-sn-glycerol-3-phosphate acyltransferase converts LPA into phosphatidic acid (1,2-diacyl-sn-glycerol 3-phosphate) by esterifying an acyl-group to the sn-2 position of the glycerol backbone. Next, magnesium-dependent phosphatidate phosphatase catalyzes the conversion of phosphatidic acid into diacylglycerol. Last, the enzyme diacylglycerol O-acyltransferase synthesizes triacylglycerol from diacylglycerol and a fatty acyl-CoA.

Pathway: De Novo Triacylglycerol Biosynthesis TG(i-22:0/14:0/i-24:0) (SMP0104230, PW105270)